# Cardiolipin Biosynthesis CL(20:2(11Z,14Z)/18:4(6Z,9Z,12Z,15Z)/18:4(6Z,9Z,12Z,15Z)/22:5(4Z,7Z,10Z,13Z,16Z)) (SMP0326052)

Organism: Mus musculus
Category: Metabolite Pathway / Metabolic

## Description
Cardiolipin (CL) is an important component of the inner mitochondrial membrane where it constitutes about 20% of the total lipid composition. It is essential for the optimal function of numerous enzymes that are involved in mitochondrial energy metabolism (Wikipedia). Cardiolipin biosynthesis occurs mainly in the mitochondria, but there also exists an alternative synthesis route for CDP-diacylglycerol that takes place in the endoplasmic reticulum. This second route may supplement this pathway. All membrane-localized enzymes are coloured dark green in the image. First, dihydroxyacetone phosphate (or glycerone phosphate) from glycolysis is used by the cytosolic enzyme glycerol-3-phosphate dehydrogenase [NAD(+)] to synthesize sn-glycerol 3-phosphate. Second, the mitochondrial outer membrane enzyme glycerol-3-phosphate acyltransferase esterifies an acyl-group to the sn-1 position of sn-glycerol 3-phosphate to form 1-acyl-sn-glycerol 3-phosphate (lysophosphatidic acid or LPA). Third, the enzyme 1-acyl-sn-glycerol-3-phosphate acyltransferase converts LPA into phosphatidic acid (PA or 1,2-diacyl-sn-glycerol 3-phosphate) by esterifying an acyl-group to the sn-2 position of the glycerol backbone. PA is then transferred to the inner mitochondrial membrane to continue cardiolipin synthesis. Fourth, magnesium-dependent phosphatidate cytidylyltransferase catalyzes the conversion of PA into CDP-diacylglycerol. Fifth, CDP-diacylglycerol--glycerol-3-phosphate 3-phosphatidyltransferase synthesizes phosphatidylglycerophosphate (PGP). Sixth, phosphatidylglycerophosphatase and protein-tyrosine phosphatase dephosphorylates PGP to form phosphatidylglycerol (PG). Last, cardiolipin synthase catalyzes the synthesis of cardiolipin by transferring a phosphatidyl group from a second CDP-diacylglycerol to PG. It requires a divalent metal cation cofactor.

## References
PMID 3027100, PMID 3755721, PMID 3015943, PMID 1721057, PMID 16682971, PMID 16141072